Primary bile acid biosynthesis in Ligilactobacillus salivarius
Subsystem of Lactobacillus salivarius strain JCM 1040 (Tjmoutinho/Lactobacillus), a genome-scale metabolic model of Ligilactobacillus salivarius. It holds 8 reactions and 4 genes.
The model file names no subsystems; reactions are grouped by the subsystem or pathway that their identifiers have in BiGG, VMH, KEGG or MetaCyc, so a group may be only a fragment of its pathway.

reaction | equation | compartment | EC | gene rule | PMID
rxn02796_c: chenodeoxycholoyltaurine amidohydrolase | H2O + Taurochenodeoxycholate <=> Taurine + Chenodiol | cytosol | 3.5.1.24, 3.5.1.74 | 1624__SBML_DOT7SBML_DOT__peg_._1811 or 1624__SBML_DOT7SBML_DOT__peg_._344 | -
rxn02015_c: Taurocholate amidohydrolase | H2O + Taurocholate <=> Taurine + Cholate | cytosol | 3.5.1.24 | 1624__SBML_DOT7SBML_DOT__peg_._1811 or 1624__SBML_DOT7SBML_DOT__peg_._344 | -
rxn04068_c: Glycocholate amidohydrolase | H2O + Glycocholate <=> Glycine + Cholate | cytosol | 3.5.1.24 | 1624__SBML_DOT7SBML_DOT__peg_._1811 or 1624__SBML_DOT7SBML_DOT__peg_._344 | -
rxn02795_c: Glycochenodeoxycholate amidohydrolase | H2O + Glycochenodeoxycholate <=> Glycine + Chenodiol | cytosol | 3.5.1.24 | 1624__SBML_DOT7SBML_DOT__peg_._1811 or 1624__SBML_DOT7SBML_DOT__peg_._344 | -
rxn02639_c: 3alpha,7alpha,12alpha-trihydroxy-5beta-cholanoyl-CoA:propanoyl-CoA C-acyltransferase | Propionyl-CoA + Choloyl-CoA <=> CoA + 3alpha,7alpha,12alpha-Trihydroxy-5beta-24-oxocholestanoyl-CoA | cytosol | 2.3.1.176 | 1624__SBML_DOT7SBML_DOT__peg_._341 | -
rxn03289_c: 3alpha,7alpha,12alpha,24-tetrahydroxy-5beta-cholestanoyl-CoA:NAD+ oxidoreductase | NAD + 3alpha,7alpha,12alpha,24-Tetrahydroxy-5beta-cholestanoyl-CoA <=> NADH + H+ + 3alpha,7alpha,12alpha-Trihydroxy-5beta-24-oxocholestanoyl-CoA | cytosol | 1.1.1.35 | 1624__SBML_DOT7SBML_DOT__peg_._1050 | -
rxn03287_c: 3alpha,7alpha,24-trihydroxy-5beta-cholestanoyl-CoA:NAD+ oxidoreductase | NAD + 3alpha,7alpha,24-Trihydroxy-5beta-cholestanoyl-CoA <=> NADH + H+ + 3alpha,7alpha-Dihydroxy-5beta-24-oxocholestanoyl-CoA | cytosol | 1.1.1.35 | 1624__SBML_DOT7SBML_DOT__peg_._1050 | -
rxn14138_c: Propanoyl-CoA:acetyl-CoA C-acyltransferase | Propionyl-CoA + Chenodeoxycholoyl-CoA <=> CoA + 3alpha,7alpha-Dihydroxy-5beta-24-oxocholestanoyl-CoA | cytosol | 2.3.1.176 | 1624__SBML_DOT7SBML_DOT__peg_._341 | -

Genes: 1624__SBML_DOT7SBML_DOT__peg_._1811, 1624__SBML_DOT7SBML_DOT__peg_._344, 1624__SBML_DOT7SBML_DOT__peg_._341, 1624__SBML_DOT7SBML_DOT__peg_._1050